A KEGG organism pathway
Organism: Pseudarthrobacter sp. L1SW (Prokaryotes > Bacteria > Actinomycetota > Pseudarthrobacter)
The steps and any description are KEGG's general ones. This genome's genes are matched to them by orthology.
Only part of this genome's gene assignments is listed here.

Reaction sequence 1:
1) 5-Phospho-alpha-D-ribose 1-diphosphate <=> 1-(5-Phospho-D-ribosyl)-ATP. 1-(5-Phospho-D-ribosyl)-ATP + Diphosphate <=> ATP + 5-Phospho-alpha-D-ribose 1-diphosphate (R01071, EC 2.4.2.17). Catalysed by ATP phosphoribosyltransferase: hisG (KTR40_08075).
2) 1-(5-Phospho-D-ribosyl)-ATP => Phosphoribosyl-AMP. 1-(5-Phospho-D-ribosyl)-ATP + H2O <=> Phosphoribosyl-AMP + Diphosphate (R04035, EC 3.6.1.31). Catalysed by phosphoribosyl-ATP pyrophosphohydrolase: KTR40_08070.
3) Phosphoribosyl-AMP => 5-(5-Phospho-D-ribosylaminoformimino)-1-(5-phosphoribosyl)-imidazole-4-carboxamide. Phosphoribosyl-AMP + H2O <=> 5-(5-Phospho-D-ribosylaminoformimino)-1-(5-phosphoribosyl)-imidazole-4-carboxamide (R04037, EC 3.5.4.19). Catalysed by phosphoribosyl-AMP cyclohydrolase: hisI (KTR40_08090).
4) 5-(5-Phospho-D-ribosylaminoformimino)-1-(5-phosphoribosyl)-imidazole-4-carboxamide <=> N-(5'-Phospho-D-1'-ribulosylformimino)-5-amino-1-(5''-phospho-D-ribosyl)-4-imidazolecarboxamide (R04640, EC 5.3.1.16). Catalysed by phosphoribosyl isomerase A: priA (KTR40_07025).
5) N-(5'-Phospho-D-1'-ribulosylformimino)-5-amino-1-(5''-phospho-D-ribosyl)-4-imidazolecarboxamide => D-erythro-1-(Imidazol-4-yl)glycerol 3-phosphate. N-(5'-Phospho-D-1'-ribulosylformimino)-5-amino-1-(5''-phospho-D-ribosyl)-4-imidazolecarboxamide + L-Glutamine <=> D-erythro-1-(Imidazol-4-yl)glycerol 3-phosphate + 1-(5'-Phosphoribosyl)-5-amino-4-imidazolecarboxamide + L-Glutamate (R04558, EC 4.3.2.10). Catalysed by imidazole glycerol-phosphate synthase subunit HisF: hisF (KTR40_08080); imidazole glycerol-phosphate synthase subunit HisH: hisH (KTR40_07015).
6) D-erythro-1-(Imidazol-4-yl)glycerol 3-phosphate => 3-(Imidazol-4-yl)-2-oxopropyl phosphate. D-erythro-1-(Imidazol-4-yl)glycerol 3-phosphate <=> 3-(Imidazol-4-yl)-2-oxopropyl phosphate + H2O (R03457, EC 4.2.1.19). Catalysed by imidazoleglycerol-phosphate dehydratase: hisB (KTR40_07010).
7) 3-(Imidazol-4-yl)-2-oxopropyl phosphate <=> L-Histidinol phosphate. L-Histidinol phosphate + 2-Oxoglutarate <=> 3-(Imidazol-4-yl)-2-oxopropyl phosphate + L-Glutamate (R03243, EC 2.6.1.9). Catalysed by histidinol-phosphate aminotransferase: hisC (KTR40_04840), KTR40_07005, KTR40_16760, KTR40_18425.
8) L-Histidinol phosphate => L-Histidinol. L-Histidinol phosphate + H2O <=> L-Histidinol + Orthophosphate (R03013, EC 3.1.3.15). Catalysed by histidinol-phosphatase: hisN (KTR40_11915).
9) L-Histidinol => L-Histidinal. L-Histidinol + NAD+ <=> L-Histidinal + NADH + H+ (R03012, EC 1.1.1.23). Catalysed by histidinol dehydrogenase: hisD (KTR40_07605).
10) L-Histidinal => L-Histidine. L-Histidinal + H2O + NAD+ <=> L-Histidine + NADH + H+ (R01163, EC 1.1.1.23). Catalysed by histidinol dehydrogenase: hisD.

Reaction sequence 2 (genes listed for only part of it):
1) L-Histidine => Urocanate. L-Histidine <=> Urocanate + Ammonia (R01168, EC 4.3.1.3). Catalysed by histidine ammonia-lyase: hutH (KTR40_02385).
2) Urocanate => 4-Imidazolone-5-propanoate. 4-Imidazolone-5-propanoate <=> Urocanate + H2O (R02914, EC 4.2.1.49). Catalysed by urocanate hydratase: KTR40_02380.
3) 4-Imidazolone-5-propanoate => N-Formimino-L-glutamate. 4-Imidazolone-5-propanoate + H2O <=> N-Formimino-L-glutamate (R02288, EC 3.5.2.7). Catalysed by imidazolonepropionase: hutI (KTR40_06330).
4) N-Formimino-L-glutamate => N-Formyl-L-glutamate. Reaction R02286.
5) N-Formyl-L-glutamate => L-Glutamate. Reaction R00525.
- Alternative to steps 4-5: N-Formimino-L-glutamate => L-Glutamate. N-Formimino-L-glutamate + H2O <=> L-Glutamate + Formamide (R02285, EC 3.5.3.8). Catalysed by formiminoglutamase: hutG (KTR40_02430).

This pathway is Histidine metabolism - Pseudarthrobacter sp. L1SW.
KEGG pathway psls00340
Class: Metabolism > Amino acid metabolism

Modules complete in this genome:
- Histidine biosynthesis, PRPP => histidine (M00026)
- Histidine degradation, histidine => N-formiminoglutamate => glutamate (M00045)
